Chloroalkane and chloroalkene degradation in Lactobacillus salivarius (strain UCC118)
Subsystem of Path2Models BMID000000141757, a genome-scale metabolic model of Lactobacillus salivarius (strain UCC118). It holds 4 reactions and 10 genes.
The model assigns no subsystems; reactions are grouped by the KEGG pathway of their KEGG reaction, so a group may be only a fragment of its pathway. Arrows are two-way because the pipeline did not curate directions.

1. R05351, EC 1.1.1.-
   H(+) + NADH(2-) + acetyl-CoA(4-) ⇌ CoA + oxirane + NAD(+)  (intracellular)
   Genes: LSL_0044 or LSL_0710 or LSL_0712 or LSL_1172 or LSL_1530 or LSL_1531 or LSL_1600 or LSL_1746
   KEGG R05351

2. trans-3-Chloro-2-propene-1-ol:NAD+ oxidoreductase, EC 1.1.1.1
   H(+) + NADH(2-) + trans-3-Chloroallyl aldehyde ⇌ 3-chloroprop-2-en-1-ol + NAD(+)  (intracellular)
   Genes: LSL_1901
   KEGG R05233

3. cis-3-chloro-2-propene-1-ol:NAD+ oxidoreductase, EC 1.1.1.1
   H(+) + NADH(2-) + cis-3-Chloroallyl aldehyde ⇌ cis-3-chloroprop-2-en-1-ol + NAD(+)  (intracellular)
   Genes: LSL_1901
   KEGG R05234

4. Chloroacetic acid halidohydrolase, EC 3.8.1.10, 3.8.1.2, 3.8.1.3, 3.8.1.9
   H(+) + glycolate + Cl(-) ⇌ chloroacetate + H2O  (intracellular)
   Genes: LSL_0676
   KEGG R05287